Cardiolipin Biosynthesis CL(13:0/a-15:0/a-15:0/18:2(9Z,11Z)) (SMP0196575)

Organism: Homo sapiens
Category: Metabolite Pathway / Metabolic

Summary:
Cardiolipin (CL) is an important component of the inner mitochondrial membrane where it constitutes about 20% of the total lipid composition. It is essential for the optimal function of numerous enzymes that are involved in mitochondrial energy metabolism (Wikipedia). Cardiolipin biosynthesis occurs mainly in the mitochondria, but there also exists an alternative synthesis route for CDP-diacylglycerol that takes place in the endoplasmic reticulum. This second route may supplement this pathway. All membrane-localized enzymes are coloured dark green in the image. First, dihydroxyacetone phosphate (or glycerone phosphate) from glycolysis is used by the cytosolic enzyme glycerol-3-phosphate dehydrogenase [NAD(+)] to synthesize sn-glycerol 3-phosphate. Second, the mitochondrial outer membrane enzyme glycerol-3-phosphate acyltransferase esterifies an acyl-group to the sn-1 position of sn-glycerol 3-phosphate to form 1-acyl-sn-glycerol 3-phosphate (lysophosphatidic acid or LPA). Third, the enzyme 1-acyl-sn-glycerol-3-phosphate acyltransferase converts LPA into phosphatidic acid (PA or 1,2-diacyl-sn-glycerol 3-phosphate) by esterifying an acyl-group to the sn-2 position of the glycerol backbone. PA is then transferred to the inner mitochondrial membrane to continue cardiolipin synthesis. Fourth, magnesium-dependent phosphatidate cytidylyltransferase catalyzes the conversion of PA into CDP-diacylglycerol. Fifth, CDP-diacylglycerol--glycerol-3-phosphate 3-phosphatidyltransferase synthesizes phosphatidylglycerophosphate (PGP). Sixth, phosphatidylglycerophosphatase and protein-tyrosine phosphatase dephosphorylates PGP to form phosphatidylglycerol (PG). Last, cardiolipin synthase catalyzes the synthesis of cardiolipin by transferring a phosphatidyl group from a second CDP-diacylglycerol to PG. It requires a divalent metal cation cofactor.

Proteins:
Glycerol-3-phosphate dehydrogenase [NAD(+)], cytoplasmic (GPD1, P21695); 1-Acyl-sn-glycerol-3-phosphate acyltransferase epsilon (AGPAT5, Q9NUQ2); Phosphatidate cytidylyltransferase 2 (CDS2, O95674); CDP-diacylglycerol--glycerol-3-phosphate 3-phosphatidyltransferase, mitochondrial (PGS1, Q32NB8); Phosphatidylglycerophosphatase and protein-tyrosine phosphatase 1 (PTPMT1, Q8WUK0); Cardiolipin synthase (CRLS1, Q9UJA2); Glycerol-3-phosphate acyltransferase

Genes in the diagram:
GPAM

Metabolites:
Anteisopentadecanoyl-CoA; CDP-DG(a-15:0/18:2(9Z,11Z)); Coenzyme A; Cytidine monophosphate; Cytidine triphosphate; Dihydroxyacetone phosphate; Glycerol 3-phosphate; Hydrogen Ion; NAD; NADH; PG(16:0/16:0); Phosphate; Pyrophosphate; Tridecanoyl-CoA; Water

Reactions among these elements:
1. Dihydroxyacetone phosphate + NADH => Glycerol 3-phosphate + NAD; catalyst: Glycerol-3-phosphate dehydrogenase [NAD(+)], cytoplasmic (GPD1)

References:
PMID 16678169, PMID 21173190, PMID 22409430, PMID 18238778, PMID 16460752, PMID 24549054, PMID 7772607, PMID 14702039, PMID 17974005